A KEGG organism pathway
Organism: Rhodopseudomonas sp. P2A-2r (Prokaryotes > Bacteria > Alphaproteobacteria > Rhodopseudomonas)
Derived from the reference map by orthology, which does not show that the pathway is active here.
Only part of this genome's gene assignments is listed here.

Reaction sequence 1:
Step 1: 2-Oxoglutarate + Enzyme N6-(lipoyl)lysine => [Dihydrolipoyllysine-residue succinyltransferase] S-succinyldihydrolipoyllysine. 2-Oxoglutarate + Thiamin diphosphate <=> 3-Carboxy-1-hydroxypropyl-ThPP + CO2 (R00621, EC 1.2.4.2). Catalysed by 2-oxoglutarate dehydrogenase E1 component: ONR75_02465. Then: 3-Carboxy-1-hydroxypropyl-ThPP + Enzyme N6-(lipoyl)lysine <=> [Dihydrolipoyllysine-residue succinyltransferase] S-succinyldihydrolipoyllysine + Thiamin diphosphate (R03316, EC 1.2.4.2). Catalysed by 2-oxoglutarate dehydrogenase E1 component: ONR75_02465. Alternatively: 2-Oxoglutarate + Enzyme N6-(lipoyl)lysine <=> [Dihydrolipoyllysine-residue succinyltransferase] S-succinyldihydrolipoyllysine + CO2 (R01700, EC 1.2.4.2). Catalysed by 2-oxoglutarate dehydrogenase E1 component: ONR75_02465.
Step 2: [Dihydrolipoyllysine-residue succinyltransferase] S-succinyldihydrolipoyllysine => Succinyl-CoA + Enzyme N6-(dihydrolipoyl)lysine. Succinyl-CoA + Enzyme N6-(dihydrolipoyl)lysine <=> CoA + [Dihydrolipoyllysine-residue succinyltransferase] S-succinyldihydrolipoyllysine (R02570, EC 2.3.1.61). Catalysed by 2-oxoglutarate dehydrogenase E2 component (dihydrolipoamide succinyltransferase): odhB (ONR75_02470).
Step 3: Enzyme N6-(dihydrolipoyl)lysine => Enzyme N6-(lipoyl)lysine. Enzyme N6-(dihydrolipoyl)lysine + NAD+ <=> Enzyme N6-(lipoyl)lysine + NADH + H+ (R07618, EC 1.8.1.4). Catalysed by dihydrolipoyl dehydrogenase: lpdA (ONR75_02480), lpdA (ONR75_19335).
* Alternative to steps 1-2: 2-Oxoglutarate <=> Succinyl-CoA. 2 Reduced ferredoxin + Succinyl-CoA + CO2 + 2 H+ <=> 2 Oxidized ferredoxin + 2-Oxoglutarate + CoA (R01197, EC 1.2.7.11, 1.2.7.3). Catalysed by 2-oxoglutarate/2-oxoacid ferredoxin oxidoreductase subunit alpha: ONR75_10575; 2-oxoglutarate/2-oxoacid ferredoxin oxidoreductase subunit beta: ONR75_10570.
Step 4: Succinyl-CoA <=> Succinate. ATP + Succinate + CoA <=> ADP + Orthophosphate + Succinyl-CoA (R00405, EC 6.2.1.5). Catalysed by succinyl-CoA synthetase alpha subunit: sucD (ONR75_02440). Alternatively: Succinyl-CoA + Acetate <=> Acetyl-CoA + Succinate (R10343, EC 2.8.3.18). Catalysed by succinyl-CoA:acetate CoA-transferase: ONR75_00660.
Step 5: Succinate <=> Fumarate. Quinone + Succinate <=> Hydroquinone + Fumarate (R02164, EC 1.3.5.1). Catalysed by succinate dehydrogenase flavoprotein subunit: sdhA (ONR75_02115); succinate dehydrogenase iron-sulfur subunit: ONR75_02110; succinate dehydrogenase cytochrome b subunit: sdhC (ONR75_02125); succinate dehydrogenase membrane anchor subunit: sdhD (ONR75_02120).
Step 6: Fumarate <=> (S)-Malate. (S)-Malate <=> Fumarate + H2O (R01082, EC 4.2.1.2). Catalysed by fumarate hydratase, class II: fumC (ONR75_03375), fumC (ONR75_24460).
Step 7: (S)-Malate <=> Oxaloacetate. (S)-Malate + NAD+ <=> Oxaloacetate + NADH + H+ (R00342, EC 1.1.1.37). Catalysed by malate dehydrogenase: mdh (ONR75_02430).

Reaction sequence 2:
Step 1: beta-D-Glucose 6-phosphate => D-Glucono-1,5-lactone 6-phosphate. beta-D-Glucose 6-phosphate + NADP+ <=> D-Glucono-1,5-lactone 6-phosphate + NADPH + H+ (R02736, EC 1.1.1.363, 1.1.1.49). Catalysed by glucose-6-phosphate 1-dehydrogenase: zwf (ONR75_09655). Alternatively: beta-D-Glucose 6-phosphate + NAD+ <=> D-Glucono-1,5-lactone 6-phosphate + NADH + H+ (R10907, EC 1.1.1.363). Catalysed by glucose-6-phosphate 1-dehydrogenase: zwf.
Step 2: D-Glucono-1,5-lactone 6-phosphate => 6-Phospho-D-gluconate. D-Glucono-1,5-lactone 6-phosphate + H2O <=> 6-Phospho-D-gluconate (R02035, EC 3.1.1.31). Catalysed by 6-phosphogluconolactonase: pgl (ONR75_09650).
Step 3: 6-Phospho-D-gluconate => D-Ribulose 5-phosphate. 6-Phospho-D-gluconate + NADP+ <=> D-Ribulose 5-phosphate + CO2 + NADPH + H+ (R01528, EC 1.1.1.44). Catalysed by 6-phosphogluconate dehydrogenase: gnd (ONR75_09660). Alternatively: 6-Phospho-D-gluconate + NAD+ <=> D-Ribulose 5-phosphate + CO2 + NADH + H+ (R10221, EC 1.1.1.343). Catalysed by 6-phosphogluconate dehydrogenase: gnd.

Reaction sequence 3:
Step 1: Glycine + Lipoylprotein <=> [Protein]-S8-aminomethyldihydrolipoyllysine + CO2 (R03425, EC 1.4.4.2). Catalysed by glycine cleavage system P protein (glycine dehydrogenase): gcvP (ONR75_12615).
Step 2: [Protein]-S8-aminomethyldihydrolipoyllysine + Tetrahydrofolate <=> Dihydrolipoylprotein + 5,10-Methylenetetrahydrofolate + Ammonia (R04125, EC 2.1.2.10). Catalysed by glycine cleavage system T protein (aminomethyltransferase): gcvT (ONR75_12625).
Step 3: Dihydrolipoylprotein => Lipoylprotein. Dihydrolipoylprotein + NAD+ <=> Lipoylprotein + NADH + H+ (R03815, EC 1.8.1.4). Catalysed by dihydrolipoyl dehydrogenase: lpdA.
Step 4: From the substrate of step 2: Glycine + Tetrahydrofolate => Ammonia + 5,10-Methylenetetrahydrofolate. Glycine + Tetrahydrofolate + NAD+ <=> 5,10-Methylenetetrahydrofolate + Ammonia + CO2 + NADH + H+ (R01221, EC 1.4.1.27). Catalysed by glycine cleavage system P protein (glycine dehydrogenase): gcvP; dihydrolipoyl dehydrogenase: lpdA; glycine cleavage system T protein (aminomethyltransferase): gcvT; glycine cleavage system H protein: gcvH (ONR75_12620).

Reaction sequence 4:
Step 1: L-Serine => O-Acetyl-L-serine. L-Serine + Acetyl-CoA <=> O-Acetyl-L-serine + CoA (R00586, EC 2.3.1.30). Catalysed by serine O-acetyltransferase: cysE (ONR75_06335), cysE (ONR75_13345).
Step 2: O-Acetyl-L-serine + Hydrogen sulfide => L-Cysteine. O-Acetyl-L-serine + Hydrogen sulfide <=> L-Cysteine + Acetate (R00897, EC 2.5.1.47). Catalysed by cysteine synthase: ONR75_17415, cysK (ONR75_18930).

Reaction sequence 5:
Step 1: (S)-Malate <=> Pyruvate + CO2. (S)-Malate + NADP+ <=> Pyruvate + CO2 + NADPH + H+ (R00216, EC 1.1.1.40). Catalysed by malate dehydrogenase (oxaloacetate-decarboxylating)(NADP+): ONR75_20060.
Step 2: Pyruvate => Phosphoenolpyruvate. ATP + Pyruvate + Orthophosphate <=> AMP + Phosphoenolpyruvate + Diphosphate (R00206, EC 2.7.9.1). Catalysed by pyruvate, orthophosphate dikinase: ppdK (ONR75_28900), ONR75_29260.

Reaction sequence 6 (genes listed for only part of it):
Step 1: CO2 + D-Ribulose 1,5-bisphosphate => 3-Phospho-D-glycerate. D-Ribulose 1,5-bisphosphate + CO2 + H2O <=> 2 3-Phospho-D-glycerate (R00024, EC 4.1.1.39). Catalysed by ribulose-bisphosphate carboxylase small chain: ONR75_07660.
Step 2: 3-Phospho-D-glycerate <=> 3-Phospho-D-glyceroyl phosphate. ATP + 3-Phospho-D-glycerate <=> ADP + 3-Phospho-D-glyceroyl phosphate (R01512, EC 2.7.2.3). Catalysed by phosphoglycerate kinase: ONR75_26975.
Step 3: 3-Phospho-D-glyceroyl phosphate <=> D-Glyceraldehyde 3-phosphate. Reaction R01061 or R01063.
Step 4: D-Glyceraldehyde 3-phosphate <=> Glycerone phosphate (R01015, EC 5.3.1.1). Catalysed by triosephosphate isomerase (TIM): tpiA (ONR75_19520).
Step 5: D-Glyceraldehyde 3-phosphate + Glycerone phosphate <=> D-Fructose 1,6-bisphosphate. D-Fructose 1,6-bisphosphate <=> Glycerone phosphate + D-Glyceraldehyde 3-phosphate (R01068, EC 4.1.2.13). Catalysed by fructose-bisphosphate aldolase, class II: fba (ONR75_07650), fba (ONR75_26985).
Step 6: D-Fructose 1,6-bisphosphate => D-Fructose 6-phosphate. D-Fructose 1,6-bisphosphate + H2O <=> D-Fructose 6-phosphate + Orthophosphate (R00762, EC 3.1.3.11). Catalysed by fructose-1,6-bisphosphatase I: ONR75_07630, ONR75_07635; fructose-1,6-bisphosphatase II / sedoheptulose-1,7-bisphosphatase: glpX (ONR75_17030).
Step 7: D-Fructose 6-phosphate + D-Glyceraldehyde 3-phosphate <=> D-Erythrose 4-phosphate + D-Xylulose 5-phosphate (R01067, EC 2.2.1.1). Catalysed by transketolase: tkt (ONR75_07645), ONR75_25055, ONR75_25060, tkt (ONR75_26965).
Step 8: D-Erythrose 4-phosphate + Glycerone phosphate => Sedoheptulose 1,7-bisphosphate. Sedoheptulose 1,7-bisphosphate <=> Glycerone phosphate + D-Erythrose 4-phosphate (R01829, EC 4.1.2.13). Catalysed by fructose-bisphosphate aldolase, class II: fba.
Step 9: From the product of step 7: D-Erythrose 4-phosphate + D-Fructose 6-phosphate <=> Sedoheptulose 7-phosphate + D-Glyceraldehyde 3-phosphate. Reaction R08575.
Step 10: From the product of step 8: Sedoheptulose 1,7-bisphosphate => Sedoheptulose 7-phosphate. Sedoheptulose 1,7-bisphosphate + H2O <=> Sedoheptulose 7-phosphate + Orthophosphate (R01845, EC 3.1.3.11, 3.1.3.37). Catalysed by fructose-1,6-bisphosphatase II / sedoheptulose-1,7-bisphosphatase: glpX.
Step 11: Sedoheptulose 7-phosphate + D-Glyceraldehyde 3-phosphate <=> D-Ribose 5-phosphate + D-Xylulose 5-phosphate (R01641, EC 2.2.1.1). Catalysed by transketolase: tkt, ONR75_25055, ONR75_25060.
Step 12: D-Ribose 5-phosphate <=> D-Ribulose 5-phosphate. Reaction R01056.
Step 13: From the product of step 11: D-Xylulose 5-phosphate <=> D-Ribulose 5-phosphate. D-Ribulose 5-phosphate <=> D-Xylulose 5-phosphate (R01529, EC 5.1.3.1). Catalysed by ribulose-phosphate 3-epimerase: rpe (ONR75_12910).
Step 14: D-Ribulose 5-phosphate => D-Ribulose 1,5-bisphosphate. ATP + D-Ribulose 5-phosphate <=> ADP + D-Ribulose 1,5-bisphosphate (R01523, EC 2.7.1.19). Catalysed by phosphoribulokinase: ONR75_07640.

Reaction sequence 7 (genes listed for only part of it):
Step 1: Acetyl-CoA <=> Pyruvate. 2 Reduced ferredoxin + Acetyl-CoA + CO2 + 2 H+ <=> 2 Oxidized ferredoxin + Pyruvate + CoA (R01196, EC 1.2.7.11). Catalysed by 2-oxoglutarate/2-oxoacid ferredoxin oxidoreductase subunit alpha: ONR75_10575; 2-oxoglutarate/2-oxoacid ferredoxin oxidoreductase subunit beta: ONR75_10570.
Step 2: Pyruvate => Phosphoenolpyruvate. ATP + Pyruvate + H2O <=> AMP + Phosphoenolpyruvate + Orthophosphate (R00199, EC 2.7.9.2). Catalysed by pyruvate, water dikinase: ppsA (ONR75_00485). Alternatively: Reaction R00206 (ppdK, ONR75_29260), as in step 2 of reaction sequence 5.
Step 3: Phosphoenolpyruvate => Oxaloacetate. Reaction R00345.
Step 4: Oxaloacetate <=> (S)-Malate. Reaction R00342 (mdh), as in step 7 of reaction sequence 1.
Step 5: (S)-Malate <=> Fumarate. Reaction R01082 (fumC), as in step 6 of reaction sequence 1.
Step 6: Fumarate <=> Succinate. Reaction R02164 (sdhA, ONR75_02110, sdhC, sdhD), as in step 5 of reaction sequence 1.
Step 7: Succinate <=> Succinyl-CoA. Reaction R00405 (sucD), as in step 4 of reaction sequence 1.
Step 8: Succinyl-CoA <=> 2-Oxoglutarate. Reaction R01197 (ONR75_10575, ONR75_10570), as in the alternative to steps 1-2 of reaction sequence 1.
Step 9: 2-Oxoglutarate <=> Isocitrate. Isocitrate + NADP+ <=> 2-Oxoglutarate + CO2 + NADPH + H+ (R00267, EC 1.1.1.42). Catalysed by isocitrate dehydrogenase: ONR75_12655.
Step 10: Isocitrate => cis-Aconitate. Reaction R01900.
Step 11: cis-Aconitate => Citrate. Reaction R01325.
Step 12: Citrate => (3S)-Citryl-CoA. Reaction R01322.
Step 13: (3S)-Citryl-CoA => Oxaloacetate + Acetyl-CoA. Reaction R00354.

Reaction sequence 8 (genes listed for only part of it):
Step 1: alpha-D-Glucose => alpha-D-Glucose 6-phosphate. Reaction R01786 or R02189 or R09085.
Step 2: alpha-D-Glucose 6-phosphate <=> D-Fructose 6-phosphate. Reaction R13199.
Step 3: D-Fructose 6-phosphate => D-Fructose 1,6-bisphosphate. ATP + D-Fructose 6-phosphate <=> ADP + D-Fructose 1,6-bisphosphate (R00756, EC 2.7.1.11). Catalysed by 6-phosphofructokinase 2: ONR75_00505.
Step 4: D-Fructose 1,6-bisphosphate <=> Glycerone phosphate + D-Glyceraldehyde 3-phosphate. Reaction R01068 (fba), as in step 5 of reaction sequence 6.
Step 5: Glycerone phosphate <=> D-Glyceraldehyde 3-phosphate. Reaction R01015 (tpiA), as in step 4 of reaction sequence 6.
Step 6: D-Glyceraldehyde 3-phosphate <=> 3-Phospho-D-glyceroyl phosphate. Reaction R01061 or R01063.
Step 7: 3-Phospho-D-glyceroyl phosphate <=> 3-Phospho-D-glycerate. Reaction R01512 (ONR75_26975), as in step 2 of reaction sequence 6.
Step 8: 3-Phospho-D-glycerate <=> 2-Phospho-D-glycerate. 2-Phospho-D-glycerate <=> 3-Phospho-D-glycerate (R01518, EC 5.4.2.11). Catalysed by 2,3-bisphosphoglycerate-dependent phosphoglycerate mutase: ONR75_01150.
Step 9: 2-Phospho-D-glycerate <=> Phosphoenolpyruvate. 2-Phospho-D-glycerate <=> Phosphoenolpyruvate + H2O (R00658, EC 4.2.1.11). Catalysed by enolase 1/2/3: eno (ONR75_19470).
Step 10: Phosphoenolpyruvate => Pyruvate. ATP + Pyruvate <=> ADP + Phosphoenolpyruvate (R00200, EC 2.7.1.40). Catalysed by pyruvate kinase: pyk (ONR75_02590), pyk (ONR75_06750).

Reaction sequence 9 (genes listed for only part of it):
Step 1: D-Ribulose 1,5-bisphosphate => 2-Phosphoglycolate + 3-Phospho-D-glycerate. D-Ribulose 1,5-bisphosphate + Oxygen <=> 3-Phospho-D-glycerate + 2-Phosphoglycolate (R03140, EC 4.1.1.39). Catalysed by ribulose-bisphosphate carboxylase small chain: ONR75_07660.
Step 2: 2-Phosphoglycolate => Glycolate. Reaction R01334.
Step 3: Glycolate + Oxygen => Glyoxylate + Hydrogen peroxide. Reaction R00475.
Step 4: Hydrogen peroxide => Oxygen. 2 Hydrogen peroxide <=> Oxygen + 2 H2O (R00009, EC 1.11.1.6). Catalysed by catalase: ONR75_28640.
Step 5: From the product of step 3: Glyoxylate + L-Glutamate => 2-Oxoglutarate + Glycine. Glycine + 2-Oxoglutarate <=> Glyoxylate + L-Glutamate (R00372, EC 2.6.1.44). Catalysed by alanine-glyoxylate transaminase / serine-glyoxylate transaminase / serine-pyruvate transaminase: ONR75_01750, ONR75_25375.
* Alternative to step 5: Glyoxylate => Glycine. L-Alanine + Glyoxylate <=> Pyruvate + Glycine (R00369, EC 2.6.1.44). Catalysed by alanine-glyoxylate transaminase / serine-glyoxylate transaminase / serine-pyruvate transaminase: ONR75_01750, ONR75_25375.
Step 6: Glycine => L-Serine. 5,10-Methylenetetrahydrofolate + Glycine + H2O <=> Tetrahydrofolate + L-Serine (R00945, EC 2.1.2.1). Catalysed by glycine hydroxymethyltransferase: ONR75_15530.
Step 7: L-Serine + Glyoxylate <=> Hydroxypyruvate + Glycine (R00588, EC 2.6.1.45). Catalysed by alanine-glyoxylate transaminase / serine-glyoxylate transaminase / serine-pyruvate transaminase: ONR75_01750, ONR75_25375.
Step 8: Hydroxypyruvate => D-Glycerate. Reaction R01388 or R01392.
Step 9: D-Glycerate => 3-Phospho-D-glycerate. Reaction R01514.
Step 10: From the product of step 7: Glycine => Ammonia. Reaction R01221 (gcvP, lpdA, gcvT, gcvH), as in step 4 of reaction sequence 3.

Reaction sequence 10 (genes listed for only part of it):
Step 1: Acetyl-CoA + Oxaloacetate <=> Citrate. Citrate + CoA <=> Acetyl-CoA + H2O + Oxaloacetate (R00351, EC 2.3.3.1). Catalysed by citrate synthase: gltA (ONR75_19670).
Step 2: Citrate => cis-Aconitate. Reaction R01325.
Step 3: cis-Aconitate => Isocitrate. Reaction R01900.
Step 4: Isocitrate => Glyoxylate. Isocitrate <=> Succinate + Glyoxylate (R00479, EC 4.1.3.1). Catalysed by isocitrate/methylisocitrate lyase: ONR75_29600.
Step 5: Acetyl-CoA + Glyoxylate <=> (S)-Malate. (S)-Malate + CoA <=> Acetyl-CoA + H2O + Glyoxylate (R00472, EC 2.3.3.9). Catalysed by malate synthase: ONR75_27205.
Step 6: (S)-Malate <=> Oxaloacetate. Reaction R00342 (mdh), as in step 7 of reaction sequence 1.

Reaction sequence 11:
Step 1: Propanoyl-CoA => (S)-Methylmalonyl-CoA. ATP + Propanoyl-CoA + HCO3- <=> ADP + Orthophosphate + (S)-Methylmalonyl-CoA (R01859, EC 6.4.1.3). Catalysed by propionyl-CoA carboxylase beta subunit: ONR75_14410.
Step 2: (S)-Methylmalonyl-CoA => (R)-Methylmalonyl-CoA. (R)-Methylmalonyl-CoA <=> (S)-Methylmalonyl-CoA (R02765, EC 5.1.99.1). Catalysed by methylmalonyl-CoA/ethylmalonyl-CoA epimerase: mce (ONR75_19820).
Step 3: (R)-Methylmalonyl-CoA <=> Succinyl-CoA (R00833, EC 5.4.99.2). Catalysed by methylmalonyl-CoA mutase: ONR75_22600.

Reaction sequence 12 (genes listed for only part of it):
Step 1: 3-Phospho-D-glycerate => 3-Phosphonooxypyruvate. 3-Phospho-D-glycerate + NAD+ <=> 3-Phosphonooxypyruvate + NADH + H+ (R01513, EC 1.1.1.95). Catalysed by D-3-phosphoglycerate dehydrogenase / 2-oxoglutarate reductase: ONR75_08020, ONR75_18660, serA (ONR75_21550), serA (ONR75_25765), ONR75_28725.
Step 2: 3-Phosphonooxypyruvate => O-Phospho-L-serine. O-Phospho-L-serine + 2-Oxoglutarate <=> 3-Phosphonooxypyruvate + L-Glutamate (R04173, EC 2.6.1.52). Catalysed by phosphoserine aminotransferase: ONR75_25770.
Step 3: O-Phospho-L-serine => L-Serine. Reaction R00582.

Further reactions:
* Acetyl-CoA => Malonyl-CoA. ATP + Acetyl-CoA + HCO3- <=> ADP + Orthophosphate + Malonyl-CoA (R00742, EC 6.4.1.2). Catalysed by acetyl-CoA carboxylase, biotin carboxylase subunit: ONR75_09965, ONR75_10275, accC (ONR75_16555); acetyl-CoA carboxylase carboxyl transferase subunit alpha: ONR75_31220; acetyl-CoA carboxylase carboxyl transferase subunit beta: accD (ONR75_00770).
* 3-Hydroxypropionyl-CoA => Propenoyl-CoA. 3-Hydroxypropionyl-CoA <=> Propenoyl-CoA + H2O (R03045, EC 4.2.1.17). Catalysed by 3-hydroxyacyl-CoA dehydrogenase / enoyl-CoA hydratase / 3-hydroxybutyryl-CoA epimerase: ONR75_23800, ONR75_29700, ONR75_31640.
* 3-Methylfumaryl-CoA => (3S)-Citramalyl-CoA. 3-Methylfumaryl-CoA + H2O <=> (3S)-Citramalyl-CoA (R09282, EC 4.2.1.153). Catalysed by 3-methylfumaryl-CoA hydratase: ONR75_28245.
* Crotonoyl-CoA <=> (S)-3-Hydroxybutanoyl-CoA. (S)-3-Hydroxybutanoyl-CoA <=> Crotonoyl-CoA + H2O (R03026, EC 4.2.1.17). Catalysed by 3-hydroxyacyl-CoA dehydrogenase / enoyl-CoA hydratase / 3-hydroxybutyryl-CoA epimerase: ONR75_23800, ONR75_29700, ONR75_31640.
* (S)-3-Hydroxybutanoyl-CoA <=> Acetoacetyl-CoA. (S)-3-Hydroxybutanoyl-CoA + NAD+ <=> Acetoacetyl-CoA + NADH + H+ (R01975, EC 1.1.1.35). Catalysed by 3-hydroxyacyl-CoA dehydrogenase / enoyl-CoA hydratase / 3-hydroxybutyryl-CoA epimerase: ONR75_23800, ONR75_29700, ONR75_31640; 3-hydroxyacyl-CoA dehydrogenase: ONR75_09510.
* Acetoacetyl-CoA <=> Acetyl-CoA. 2 Acetyl-CoA <=> CoA + Acetoacetyl-CoA (R00238, EC 2.3.1.9). Catalysed by acetyl-CoA C-acetyltransferase: ONR75_14495, ONR75_20885, ONR75_23705, ONR75_23805, ONR75_25985, ONR75_29705, ONR75_31650.
* Acetoacetyl-CoA <=> (R)-3-Hydroxybutanoyl-CoA. (R)-3-Hydroxybutanoyl-CoA + NADP+ <=> Acetoacetyl-CoA + NADPH + H+ (R01977, EC 1.1.1.36). Catalysed by acetoacetyl-CoA reductase: phbB (ONR75_31260).
* (2S)-Ethylmalonyl-CoA <=> (2R)-Ethylmalonyl-CoA (R09979, EC 5.1.99.1). Catalysed by methylmalonyl-CoA/ethylmalonyl-CoA epimerase: mce.
* D-Glycerate => 2-Phospho-D-glycerate. D-Glycerate + ATP <=> 2-Phospho-D-glycerate + ADP (R08572, EC 2.7.1.165). Catalysed by glycerate 2-kinase: ONR75_28315.
* Acetate <=> Acetyl phosphate. ATP + Acetate <=> ADP + Acetyl phosphate (R00315, EC 2.7.2.1). Catalysed by acetate kinase: ONR75_00130.
* Acetate => Acetyl-CoA. ATP + Acetate + CoA <=> AMP + Diphosphate + Acetyl-CoA (R00235, EC 6.2.1.1). Catalysed by acetyl-CoA synthetase: acs (ONR75_01660), ONR75_20795, ONR75_29195.
* 10-Formyltetrahydrofolate => 5,10-Methenyltetrahydrofolate. 5,10-Methenyltetrahydrofolate + H2O <=> 10-Formyltetrahydrofolate + H+ (R01655, EC 3.5.4.9). Catalysed by methylenetetrahydrofolate dehydrogenase (NADP+) / methenyltetrahydrofolate cyclohydrolase: folD (ONR75_01905).
* 5,10-Methenyltetrahydrofolate => 5,10-Methylenetetrahydrofolate. 5,10-Methylenetetrahydrofolate + NADP+ <=> 5,10-Methenyltetrahydrofolate + NADPH (R01220, EC 1.5.1.5). Catalysed by methylenetetrahydrofolate dehydrogenase (NADP+) / methenyltetrahydrofolate cyclohydrolase: folD.
* 5,10-Methylenetetrahydrofolate => 5-Methyltetrahydrofolate. 5-Methyltetrahydrofolate + NAD+ <=> 5,10-Methylenetetrahydrofolate + NADH + H+ (R07168, EC 1.5.1.54). Catalysed by methylenetetrahydrofolate reductase (NADH): metF (ONR75_27605).
* 3-Oxopropanoate => Acetyl-CoA. 3-Oxopropanoate + CoA + NAD+ <=> Acetyl-CoA + CO2 + NADH + H+ (R00705, EC 1.2.1.18, 1.2.1.27). Catalysed by malonate-semialdehyde dehydrogenase (acetylating) / methylmalonate-semialdehyde dehydrogenase: ONR75_08835.
* 3-Oxopropanoate => Acetyl-CoA. 3-Oxopropanoate + CoA + NADP+ <=> Acetyl-CoA + CO2 + NADPH + H+ (R00706, EC 1.2.1.18). Catalysed by malonate-semialdehyde dehydrogenase (acetylating) / methylmalonate-semialdehyde dehydrogenase: ONR75_08835.
* Oxaloacetate => Phosphoenolpyruvate. ATP + Oxaloacetate <=> ADP + Phosphoenolpyruvate + CO2 (R00341, EC 4.1.1.49). Catalysed by phosphoenolpyruvate carboxykinase (ATP): ONR75_30390.
* D-Ribose 5-phosphate <=> 5-Phospho-alpha-D-ribose 1-diphosphate. ATP + D-Ribose 5-phosphate <=> AMP + 5-Phospho-alpha-D-ribose 1-diphosphate (R01049, EC 2.7.6.1). Catalysed by ribose-phosphate pyrophosphokinase: ONR75_06995, ONR75_26110.
* 2-Oxoglutarate <=> L-Glutamate. L-Glutamate + NADP+ + H2O <=> 2-Oxoglutarate + Ammonia + NADPH + H+ (R00248, EC 1.4.1.3). Catalysed by glutamate dehydrogenase (NAD(P)+): ONR75_11810.
* Pyruvate => Acetyl-CoA. Pyruvate + CoA + NAD+ <=> Acetyl-CoA + CO2 + NADH + H+ (R00209, EC 1.2.1.104). Catalysed by pyruvate dehydrogenase E1 component subunit alpha: pdhA (ONR75_19360); pyruvate dehydrogenase E1 component subunit beta: ONR75_19355; dihydrolipoyl dehydrogenase: lpdA; pyruvate dehydrogenase E2 component (dihydrolipoyllysine-residue acetyltransferase): ONR75_19345.
* (S)-3-Hydroxybutanoyl-CoA <=> Acetoacetyl-CoA. (S)-3-Hydroxybutanoyl-CoA + NADP+ <=> Acetoacetyl-CoA + NADPH + H+ (R01976, EC 1.1.1.157). Catalysed by 3-hydroxybutyryl-CoA dehydrogenase: ONR75_05500, ONR75_09785.
* 2-Oxoglutarate => Succinyl-CoA. 2-Oxoglutarate + CoA + NAD+ <=> Succinyl-CoA + CO2 + NADH + H+ (R08549, EC 1.2.1.105). Catalysed by 2-oxoglutarate dehydrogenase E1 component: ONR75_02465; dihydrolipoyl dehydrogenase: lpdA; 2-oxoglutarate dehydrogenase E2 component (dihydrolipoamide succinyltransferase): odhB.
* L-Serine => Ammonia + Pyruvate. L-Serine <=> Pyruvate + Ammonia (R00220, EC 4.3.1.19). Catalysed by threonine dehydratase: ilvA (ONR75_14740).
* Formate => CO2. Formate + NAD+ <=> H+ + CO2 + NADH (R00519, EC 1.17.1.9). Catalysed by formate dehydrogenase major subunit: fdhF (ONR75_11460), fdhF (ONR75_29960); formate dehydrogenase subunit delta: ONR75_29950; formate dehydrogenase beta subunit: ONR75_11455.
* D-Gluconic acid => 6-Phospho-D-gluconate. ATP + D-Gluconic acid <=> ADP + 6-Phospho-D-gluconate (R01737, EC 2.7.1.12). Catalysed by gluconokinase: ONR75_09645.
* Formaldehyde => Formate. S-Formylglutathione + H2O <=> Formate + Glutathione (R00527, EC 3.1.2.12). Catalysed by S-formylglutathione hydrolase: fghA (ONR75_25465).
* Formaldehyde => Formate. Glutathione + Formaldehyde <=> S-(Hydroxymethyl)glutathione (R06982, EC 4.4.1.22). Catalysed by S-(hydroxymethyl)glutathione synthase: gfa (ONR75_08480).
* Formaldehyde => Formate. S-(Hydroxymethyl)glutathione + NAD+ <=> S-Formylglutathione + NADH + H+ (R06983, EC 1.1.1.284). Catalysed by S-(hydroxymethyl)glutathione dehydrogenase / alcohol dehydrogenase: ONR75_08475, ONR75_25455.
* Formamide => Formate + Ammonia. Formamide + H2O <=> Formate + Ammonia (R00524, EC 3.5.1.49). Catalysed by formamidase: ONR75_11745, ONR75_23250.
* D-Glucono-1,5-lactone => D-Gluconic acid. D-Glucono-1,5-lactone + H2O <=> D-Gluconic acid (R01519, EC 3.1.1.17). Catalysed by gluconolactonase: ONR75_11790, ONR75_23085, ONR75_28165.

This pathway is Carbon metabolism - Rhodopseudomonas sp. P2A-2r.
KEGG pathway rhor01200
Class: Pathway map

Carbon metabolism is the most basic aspect of life. This map presents an overall view of central carbon metabolism, where the number of carbons is shown for each compound denoted by a circle, excluding a cofactor (CoA, CoM, THF, or THMPT) that is replaced by an asterisk. The map contains carbon utilization pathways of glycolysis (map00010), pentose phosphate pathway (map00030), and citrate cycle (map00020), and six known carbon fixation pathways (map00710 and map00720) as well as some pathways of methane metabolism (map00680). The six carbon fixation pathways are: (1) reductive pentose phosphate cycle (Calvin cycle) in plants and cyanobacteria that perform oxygenic photosynthesis, (2) reductive citrate cycle in photosynthetic green sulfur bacteria and some chemolithoautotrophs, (3) 3-hydroxypropionate bi-cycle in photosynthetic green nonsulfur bacteria, two variants of 4-hydroxybutyrate pathways in Crenarchaeota called (4) hydroxypropionate-hydroxybutyrate cycle and (5) dicarboxylate-hydroxybutyrate cycle, and (6) reductive acetyl-CoA pathway in methanogenic bacteria.

Modules complete in this genome:
* Cysteine biosynthesis, serine => cysteine (M00021)
* Citrate cycle, second carbon oxidation, 2-oxoglutarate => oxaloacetate (M00011)
* PRPP biosynthesis, ribose-5P => PRPP (M00005)
* Pentose phosphate pathway, oxidative phase, glucose-6P => ribulose-5P (M00006)
* Glycine cleavage system (M00621)
* Pyruvate oxidation, pyruvate => acetyl-CoA (M00307)
* CAM (Crassulacean acid metabolism), light (M00169)
